# Pentose and glucuronate interconversions - Streptococcus pyogenes MGAS10270 (serotype M2)
KEGG pathway sph00040
Organism: Streptococcus pyogenes MGAS10270 (serotype M2) (Prokaryotes > Bacteria > Bacilli > Streptococcus)
Genes are placed on KEGG's reference pathway by orthology. The organism may not use every step.
Class: Metabolism > Carbohydrate metabolism

Reactions:
- UDP-glucose <=> UDP-glucuronate. UDP-glucose + H2O + 2 NAD+ <=> UDP-glucuronate + 2 NADH + 2 H+ (R00286, EC 1.1.1.22). Catalysed by UDPglucose 6-dehydrogenase: MGAS10270_Spy0450, hasB (MGAS10270_Spy1971).
- beta-D-Glucuronoside => D-Glucuronate. H2O + beta-D-Glucuronoside <=> D-Glucuronate + Alcohol (R01478, EC 3.2.1.31). Catalysed by beta-glucuronidase: MGAS10270_Spy1174.
- D-Glucose 1-phosphate => UDP-glucose. UTP + D-Glucose 1-phosphate <=> Diphosphate + UDP-glucose (R00289, EC 2.7.7.9). Catalysed by UTP--glucose-1-phosphate uridylyltransferase: hasC2 (MGAS10270_Spy0192), hasC (MGAS10270_Spy1973).
- D-Glucuronate <=> D-Fructuronate (R01482, EC 5.3.1.12). Catalysed by glucuronate isomerase: MGAS10270_Spy1171.
- D-Mannonate <=> 2-Dehydro-3-deoxy-D-gluconate. D-Mannonate <=> 2-Dehydro-3-deoxy-D-gluconate + H2O (R05606, EC 4.2.1.8). Catalysed by mannonate dehydratase: MGAS10270_Spy1170.
- D-Galacturonate <=> D-Tagaturonate (R01983, EC 5.3.1.12). Catalysed by glucuronate isomerase: MGAS10270_Spy1171.
- 3-Dehydro-L-gulonate 6-phosphate => L-Xylulose 5-phosphate. 3-Dehydro-L-gulonate 6-phosphate + H+ <=> L-Xylulose 5-phosphate + CO2 (R07125, EC 4.1.1.85). Catalysed by 3-dehydro-L-gulonate-6-phosphate decarboxylase: MGAS10270_Spy0153.
- D-Ribulose 5-phosphate <=> D-Xylulose 5-phosphate (R01529, EC 5.1.3.1). Catalysed by ribulose-phosphate 3-epimerase: rpe (MGAS10270_Spy0224).
- L-Ribulose 5-phosphate <=> L-Xylulose 5-phosphate (R03244, EC 5.1.3.22). Catalysed by L-ribulose-5-phosphate 3-epimerase: MGAS10270_Spy0154.
- L-Ribulose 5-phosphate <=> D-Xylulose 5-phosphate (R05850, EC 5.1.3.4). Catalysed by L-ribulose-5-phosphate 4-epimerase: araD (MGAS10270_Spy0155).
